SRR9205699.asm1 (Gibbons-Lab/2021_microbiome_course_data): Anaplerotic Reactions
Organism: an organism or community that the file does not name
5 reactions and 5 genes.
The model file names no subsystems; reactions are grouped by the subsystem or pathway that their identifiers have in BiGG, VMH, KEGG or MetaCyc, so a group may be only a fragment of its pathway.

- L-Malate + Nicotinamide adenine dinucleotide => CO2 + Nicotinamide adenine dinucleotide - reduced + Pyruvate in the cytosol. Malic enzyme (NAD) (EC 1.1.1.38, 1.1.1.39), encoded by k141_45_45.
- L-Malate + Nicotinamide adenine dinucleotide phosphate => CO2 + Nicotinamide adenine dinucleotide phosphate - reduced + Pyruvate in the cytosol. Malic enzyme (NADP) (EC 1.1.1.40), encoded by k141_45_45.
- H2O + Diphosphate => H+ + 2 Phosphate in the cytosol. Inorganic diphosphatase (EC 3.6.1.1), encoded by k141_23_300 or k141_34_46 or k141_47_190.
- H2O + Inorganic triphosphate => H+ + Phosphate + Diphosphate in the cytosol. Inorganic triphosphatase (EC 3.6.1.25), encoded by k141_23_300.
- ATP + Oxaloacetate => ADP + CO2 + Phosphoenolpyruvate in the cytosol. Phosphoenolpyruvate carboxykinase (EC 4.1.1.49), encoded by k141_42_154.